Exchange/demand reaction in Anaerostipes caccae L1-92
Subsystem of Anaerostipes caccae DSM 14662 (cgj-tang/MAMBO_MCMC_run), a genome-scale metabolic model of Anaerostipes caccae L1-92. It holds 13 reactions and 114 genes.
The model file names no subsystems; reactions are grouped by the subsystem or pathway that their identifiers have in BiGG, VMH, KEGG or MetaCyc, so a group may be only a fragment of its pathway.

1. DM atp(c)
   ATP + H2O → ADP + H+ + phosphate  (cytosol)

2. DNA replication
   → DNA replication  (cytosol)
   Genes: (0000000.0.peg.1 and 0000000.0.peg.2 and 0000000.0.peg.5 and 0000000.0.peg.6 and 0000000.0.peg.600 and 0000000.0.peg.653) or 0000000.0.peg.1272 or (0000000.0.peg.1411 and 0000000.0.peg.1412 and 0000000.0.peg.2849) or 0000000.0.peg.1466 or 0000000.0.peg.1490 or 0000000.0.peg.1656 or 0000000.0.peg.1858 or 0000000.0.peg.1990 or 0000000.0.peg.2059 or (0000000.0.peg.2118 and 0000000.0.peg.2122) or 0000000.0.peg.2473 or (0000000.0.peg.2528 and 0000000.0.peg.3393 and 0000000.0.peg.350 and 0000000.0.peg.351) or 0000000.0.peg.422 or 0000000.0.peg.649

3. Protein biosynthesis
   → Protein biosynthesis  (cytosol)
   Genes: (0000000.0.peg.1173 and 0000000.0.peg.1227 and 0000000.0.peg.1229 and 0000000.0.peg.1273 and 0000000.0.peg.1329 and 0000000.0.peg.1346 and 0000000.0.peg.1360 and 0000000.0.peg.1442 and 0000000.0.peg.1654 and 0000000.0.peg.1683 and 0000000.0.peg.1686 and 0000000.0.peg.1798 and 0000000.0.peg.1894 and 0000000.0.peg.1915 and 0000000.0.peg.1982 and 0000000.0.peg.2028 and 0000000.0.peg.211 and 0000000.0.peg.2119 and 0000000.0.peg.2121 and 0000000.0.peg.2123 and 0000000.0.peg.218 and 0000000.0.peg.2462 and 0000000.0.peg.2513 and 0000000.0.peg.2514 and 0000000.0.peg.2515 and 0000000.0.peg.2526 and 0000000.0.peg.2597 and 0000000.0.peg.2607 and 0000000.0.peg.2611 and 0000000.0.peg.2664 and 0000000.0.peg.2668 and 0000000.0.peg.2697 and 0000000.0.peg.2698 and 0000000.0.peg.2701 and 0000000.0.peg.2702 and 0000000.0.peg.2907 and 0000000.0.peg.2945 and 0000000.0.peg.2946 and 0000000.0.peg.2947 and 0000000.0.peg.2948 and 0000000.0.peg.2949 and 0000000.0.peg.2950 and 0000000.0.peg.2951 and 0000000.0.peg.2952 and 0000000.0.peg.2953 and 0000000.0.peg.2954 and 0000000.0.peg.2955 and 0000000.0.peg.2956 and 0000000.0.peg.2957 and 0000000.0.peg.2958 and 0000000.0.peg.2959 and 0000000.0.peg.2960 and 0000000.0.peg.2961 and 0000000.0.peg.2962 and 0000000.0.peg.2963 and 0000000.0.peg.2964 and 0000000.0.peg.2965 and 0000000.0.peg.2970 and 0000000.0.peg.2971 and 0000000.0.peg.2972 and 0000000.0.peg.2973 and 0000000.0.peg.2975 and 0000000.0.peg.2984 and 0000000.0.peg.2985 and 0000000.0.peg.316 and 0000000.0.peg.3337 and 0000000.0.peg.3338 and 0000000.0.peg.3369 and 0000000.0.peg.3407 and 0000000.0.peg.3494 and 0000000.0.peg.3495 and 0000000.0.peg.383 and 0000000.0.peg.425 and 0000000.0.peg.449 and 0000000.0.peg.483 and 0000000.0.peg.491 and 0000000.0.peg.83) or (0000000.0.peg.1173 and 0000000.0.peg.1227 and 0000000.0.peg.1229 and 0000000.0.peg.1273 and 0000000.0.peg.1346 and 0000000.0.peg.1442 and 0000000.0.peg.1654 and 0000000.0.peg.1683 and 0000000.0.peg.1686 and 0000000.0.peg.1798 and 0000000.0.peg.1894 and 0000000.0.peg.1915 and 0000000.0.peg.1982 and 0000000.0.peg.2028 and 0000000.0.peg.211 and 0000000.0.peg.2119 and 0000000.0.peg.2121 and 0000000.0.peg.2123 and 0000000.0.peg.218 and 0000000.0.peg.2462 and 0000000.0.peg.2513 and 0000000.0.peg.2514 and 0000000.0.peg.2515 and 0000000.0.peg.2526 and 0000000.0.peg.2597 and 0000000.0.peg.2607 and 0000000.0.peg.2611 and 0000000.0.peg.2664 and 0000000.0.peg.2668 and 0000000.0.peg.2697 and 0000000.0.peg.2698 and 0000000.0.peg.2701 and 0000000.0.peg.2702 and 0000000.0.peg.2907 and 0000000.0.peg.2945 and 0000000.0.peg.2946 and 0000000.0.peg.2947 and 0000000.0.peg.2948 and 0000000.0.peg.2949 and 0000000.0.peg.2950 and 0000000.0.peg.2951 and 0000000.0.peg.2952 and 0000000.0.peg.2953 and 0000000.0.peg.2954 and 0000000.0.peg.2955 and 0000000.0.peg.2956 and 0000000.0.peg.2957 and 0000000.0.peg.2958 and 0000000.0.peg.2959 and 0000000.0.peg.2960 and 0000000.0.peg.2961 and 0000000.0.peg.2962 and 0000000.0.peg.2963 and 0000000.0.peg.2964 and 0000000.0.peg.2965 and 0000000.0.peg.2970 and 0000000.0.peg.2971 and 0000000.0.peg.2972 and 0000000.0.peg.2973 and 0000000.0.peg.2975 and 0000000.0.peg.2984 and 0000000.0.peg.2985 and 0000000.0.peg.316 and 0000000.0.peg.3337 and 0000000.0.peg.3338 and 0000000.0.peg.3369 and 0000000.0.peg.3407 and 0000000.0.peg.3494 and 0000000.0.peg.3495 and 0000000.0.peg.383 and 0000000.0.peg.425 and 0000000.0.peg.449 and 0000000.0.peg.483 and 0000000.0.peg.491 and 0000000.0.peg.83)

4. RNA transcription
   → RNA transcription  (cytosol)
   Genes: (0000000.0.peg.1463 and 0000000.0.peg.1857 and 0000000.0.peg.1860 and 0000000.0.peg.1895 and 0000000.0.peg.1981 and 0000000.0.peg.1985 and 0000000.0.peg.2598 and 0000000.0.peg.2699 and 0000000.0.peg.2700 and 0000000.0.peg.2974 and 0000000.0.peg.423) or (0000000.0.peg.1463 and 0000000.0.peg.1895 and 0000000.0.peg.1981 and 0000000.0.peg.1985 and 0000000.0.peg.238 and 0000000.0.peg.2598 and 0000000.0.peg.2699 and 0000000.0.peg.2700 and 0000000.0.peg.2974 and 0000000.0.peg.423)

Boundary reactions, cytosol, leaves the system: 2-(Hydroxymethyl)phenol; 4-Hydroxy-benzyl alcohol; Hydroquinone.

Boundary reactions, cytosol, both ways: 4,5-dihydroxy-2,3-pentanedione; 5,6-Dimethylbenzimidazole.

Boundary reactions, extracellular, leaves the system: Kestose (2 fru, 1 glc inulin-type fructo-oligosaccharide); Kestotetraose (3 fru, 1 glc inulin-type fructo-oligosaccharide); Lead; starch, structure 2 (1,6-{2[1,4-Glc], [1,4-Glc]}).